SRR9220518.asm1 (Gibbons-Lab/2021_microbiome_course_data): Glutamate metabolism
Organism: an organism or community that the file does not name
7 reactions and 13 genes.
The model file names no subsystems; reactions are grouped by the subsystem or pathway that their identifiers have in BiGG, VMH, KEGG or MetaCyc, so a group may be only a fragment of its pathway.

1. UDP N acetylglucosamine diphosphorylase (UDPACGLP), EC 2.7.7.23
   N-Acetyl-D-glucosamine 1-phosphate + H+ + UTP <=> Diphosphate + UDP-N-acetyl-D-galactosamine  (cytosol)
   Genes: k141_30_357
   MetaNetX MNXR105047

2. Glutamine synthetase (GLNS), EC 6.3.1.2
   ATP + L-Glutamate + Ammonium => ADP + L-Glutamine + H+ + Phosphate  (cytosol)
   Genes: k141_15_61 or k141_24_162
   Rhea 16169, 16170; KEGG R00253; MetaNetX MNXR100024

3. Glutaminase (GLUN), EC 1.4.1.13, 1.4.7.1, 3.5.1.2, 3.5.1.38, 4.3.3.6, 6.3.4.2, 6.3.5.2, 6.3.5.4, 6.3.5.5
   L-Glutamine + H2O => L-Glutamate + Ammonium  (cytosol)
   Genes: k141_30_250 or k141_30_322 or k141_30_79 or k141_30_80 or (k141_33_101 and k141_33_102)
   Rhea 15889, 15890; KEGG R00256; MetaNetX MNXR100030

4. Glutamate dehydrogenase  NAD (GLUDxi), EC 1.4.1.2, 1.4.1.3, 1.4.1.4
   L-Glutamate + H2O + NAD+ <=> 2-Oxoglutarate + H+ + NADH + Ammonium  (cytosol)
   Genes: k141_28_31
   Rhea 15133, 15134; KEGG R00243; MetaNetX MNXR100085

5. Glutamate dehydrogenase (NADP) (GLUDy), EC 1.4.1.13, 1.4.1.3, 1.4.1.4
   L-Glutamate + H2O + NADP+ <=> 2-Oxoglutarate + H+ + NADPH + Ammonium  (cytosol)
   Genes: k141_28_31 or (k141_28_69 and k141_30_321)
   Rhea 11612, 11613; KEGG R00248; MetaNetX MNXR100086

6. Glutamate synthase  NADH2 (GLUSx), EC 1.4.1.14
   2-Oxoglutarate + L-Glutamine + H+ + NADH => 2 L-Glutamate + NAD+  (cytosol)
   Genes: k141_13_13 or k141_30_321 or k141_30_322 or (k141_30_321 and k141_30_322)
   Rhea 13753, 13754; KEGG R00093; MetaNetX MNXR100289

7. Glutamate synthase (NADPH) (GLUSy), EC 1.4.1.13
   2-Oxoglutarate + L-Glutamine + H+ + NADPH => 2 L-Glutamate + NADP+  (cytosol)
   Genes: k141_13_13 or k141_30_321 or k141_30_322 or (k141_28_69 and k141_30_321) or (k141_30_321 and k141_30_322)
   Rhea 15501, 15502; KEGG R00114; MetaNetX MNXR100291